# Pyrimidine metabolism - Cyanobacterium endosymbiont of Epithemia clementina
KEGG pathway ceec00240
Organism: Cyanobacterium endosymbiont of Epithemia clementina (Prokaryotes > Bacteria > Cyanobacteriota > unclassified Cyanobacteria)
Projected from a reference pathway through KEGG orthologs, so not all of it need apply to this organism.
Class: Metabolism > Nucleotide metabolism

[Pyrimidine deoxyribonucleotide biosynthesis, UDP => dTTP (module M00938, complete in this genome)]
(1) UDP => dUDP. dUDP + Thioredoxin disulfide + H2O <=> Thioredoxin + UDP (R02018, EC 1.17.4.1). Catalysed by ribonucleoside-diphosphate reductase alpha chain: P3F56_04235; ribonucleoside-diphosphate reductase beta chain: P3F56_04230.
(2) dUDP <=> dUTP. ATP + dUDP <=> ADP + dUTP (R02331, EC 2.7.4.6). Catalysed by nucleoside-diphosphate kinase: ndk (P3F56_08165).
(3) dUTP => dUMP. dUTP + H2O <=> dUMP + Diphosphate (R02100, EC 3.6.1.23). Catalysed by dUTP diphosphatase: dut (P3F56_09765).
(4) dUMP => dTMP. dUMP + 5,10-Methylenetetrahydrofolate <=> Dihydrofolate + dTMP (R02101, EC 2.1.1.45). Catalysed by thymidylate synthase: P3F56_09760.
(5) dTMP => dTDP. ATP + dTMP <=> ADP + dTDP (R02094, EC 2.7.4.9). Catalysed by dTMP kinase: tmk (P3F56_09755).
(6) dTDP <=> dTTP. ATP + dTDP <=> ADP + dTTP (R02093, EC 2.7.4.6). Catalysed by nucleoside-diphosphate kinase: ndk.

[Pyrimidine ribonucleotide biosynthesis, UMP => UDP/UTP,CDP/CTP (module M00052, complete in this genome)]
(1) UMP <=> UDP. ATP + UMP <=> ADP + UDP (R00158, EC 2.7.4.22). Catalysed by uridylate kinase: pyrH (P3F56_02560).
(2) UDP <=> UTP. ATP + UDP <=> ADP + UTP (R00156, EC 2.7.4.6). Catalysed by nucleoside-diphosphate kinase: ndk.
(3) UTP => CTP. ATP + UTP + Ammonia <=> ADP + Orthophosphate + CTP (R00571, EC 6.3.4.2). Catalysed by CTP synthase: P3F56_09355. Alternatively: ATP + UTP + L-Glutamine + H2O <=> ADP + Orthophosphate + CTP + L-Glutamate (R00573, EC 6.3.4.2). Catalysed by CTP synthase: P3F56_09355.
(4) CTP <=> CDP. ATP + CDP <=> ADP + CTP (R00570, EC 2.7.4.6). Catalysed by nucleoside-diphosphate kinase: ndk.

[Deoxyribonucleotide biosynthesis, ADP/GDP/CDP/UDP => dATP/dGTP/dCTP/dUTP (module M00053, complete in this genome)]
(1) ADP => dADP. dADP + Thioredoxin disulfide + H2O <=> Thioredoxin + ADP (R02017, EC 1.17.4.1). Catalysed by ribonucleoside-diphosphate reductase alpha chain: P3F56_04235; ribonucleoside-diphosphate reductase beta chain: P3F56_04230.
(2) dADP => dATP. ATP + dADP <=> ADP + dATP (R01137, EC 2.7.4.6). Catalysed by nucleoside-diphosphate kinase: ndk.
(3) New starting compound: GDP => dGDP. dGDP + Thioredoxin disulfide + H2O <=> GDP + Thioredoxin (R02019, EC 1.17.4.1). Catalysed by ribonucleoside-diphosphate reductase alpha chain: P3F56_04235; ribonucleoside-diphosphate reductase beta chain: P3F56_04230.
(4) dGDP => dGTP. ATP + dGDP <=> ADP + dGTP (R01857, EC 2.7.4.6). Catalysed by nucleoside-diphosphate kinase: ndk.
(5) New starting compound: CDP => dCDP. dCDP + Thioredoxin disulfide + H2O <=> Thioredoxin + CDP (R02024, EC 1.17.4.1). Catalysed by ribonucleoside-diphosphate reductase alpha chain: P3F56_04235; ribonucleoside-diphosphate reductase beta chain: P3F56_04230.
(6) dCDP <=> dCTP. ATP + dCDP <=> ADP + dCTP (R02326, EC 2.7.4.6). Catalysed by nucleoside-diphosphate kinase: ndk.
(7) New starting compound: UDP => dUDP. Reaction R02018 (P3F56_04235, P3F56_04230), as in step 1 of module M00938.
(8) dUDP <=> dUTP. Reaction R02331 (ndk), as in step 2 of module M00938.

[De novo pyrimidine biosynthesis, glutamine (+ PRPP) => UMP (module M00051, partly present)]
(1) L-Glutamine => Carbamoyl phosphate. 2 ATP + L-Glutamine + HCO3- + H2O <=> 2 ADP + Orthophosphate + L-Glutamate + Carbamoyl phosphate (R00575, EC 6.3.5.5). Catalysed by carbamoyl-phosphate synthase large subunit: carB (P3F56_09460); carbamoyl-phosphate synthase small subunit: carA (P3F56_04810).
(2) Carbamoyl phosphate => N-Carbamoyl-L-aspartate. Carbamoyl phosphate + L-Aspartate <=> Orthophosphate + N-Carbamoyl-L-aspartate (R01397, EC 2.1.3.2). Catalysed by aspartate carbamoyltransferase catalytic subunit: P3F56_02890.
(3) N-Carbamoyl-L-aspartate <=> (S)-Dihydroorotate. (S)-Dihydroorotate + H2O <=> N-Carbamoyl-L-aspartate (R01993, EC 3.5.2.3). Catalysed by dihydroorotase: P3F56_01790, P3F56_03845.
(4) (S)-Dihydroorotate <=> Orotate. (S)-Dihydroorotate + Quinone <=> Orotate + Hydroquinone (R01868, EC 1.3.5.2). Catalysed by dihydroorotate dehydrogenase: P3F56_05515.
(5) Orotate + 5-Phospho-alpha-D-ribose 1-diphosphate <=> Orotidine 5'-phosphate. Orotidine 5'-phosphate + Diphosphate <=> Orotate + 5-Phospho-alpha-D-ribose 1-diphosphate (R01870, EC 2.4.2.10). Catalysed by orotate phosphoribosyltransferase: pyrE (P3F56_07825).
(6) Orotidine 5'-phosphate => UMP. Orotidine 5'-phosphate <=> UMP + CO2 (R00965, EC 4.1.1.23). Catalysed by orotidine-5'-phosphate decarboxylase: pyrF (P3F56_07290).

[Further reactions]
- Uracil => UMP. UMP + Diphosphate <=> Uracil + 5-Phospho-alpha-D-ribose 1-diphosphate (R00966, EC 2.4.2.9). Catalysed by uracil phosphoribosyltransferase: upp (P3F56_08345); pyrimidine operon attenuation protein / uracil phosphoribosyltransferase: pyrR (P3F56_07000).
- UMP => Uridine. UMP + H2O <=> Uridine + Orthophosphate (R00963, EC 3.1.3.5). Catalysed by 5'/3'-nucleotidase: surE (P3F56_01945), surE (P3F56_05850).
- dUMP => dUDP. ATP + dUMP <=> ADP + dUDP (R02098, EC 2.7.4.9). Catalysed by dTMP kinase: tmk.
- dUMP => Deoxyuridine. dUMP + H2O <=> Deoxyuridine + Orthophosphate (R02102, EC 3.1.3.5). Catalysed by 5'/3'-nucleotidase: surE.
- dTMP => Thymidine. dTMP + H2O <=> Thymidine + Orthophosphate (R01569, EC 3.1.3.5). Catalysed by 5'/3'-nucleotidase: surE.
- dTTP => dTMP. dTTP + H2O <=> dTMP + Diphosphate (R11323, EC 3.6.1.-). Catalysed by nucleoside triphosphate pyrophosphatase: P3F56_09640.
- UTP => UMP. UTP + H2O <=> UMP + Diphosphate (R00662, EC 3.6.1.-). Catalysed by nucleoside triphosphate pyrophosphatase: P3F56_09640.
- CTP => CMP. CTP + H2O <=> CMP + Diphosphate (R00515, EC 3.6.1.-). Catalysed by nucleoside triphosphate pyrophosphatase: P3F56_09640.
- Cytosine => Uracil. Cytosine + H2O <=> Uracil + Ammonia (R00974, EC 3.5.4.1). Catalysed by cytosine/creatinine deaminase: P3F56_02350.
- CMP => Cytidine. CMP + H2O <=> Cytidine + Orthophosphate (R00511, EC 3.1.3.5). Catalysed by 5'/3'-nucleotidase: surE.
- CMP <=> CDP. ATP + CMP <=> ADP + CDP (R00512, EC 2.7.4.25). Catalysed by pantoate ligase / CMP/dCMP kinase: P3F56_07575.
- dCMP => dUMP. dCMP + H2O <=> dUMP + Ammonia (R01663, EC 3.5.4.12). Catalysed by dCMP deaminase: P3F56_09770.
- dCMP => Deoxycytidine. dCMP + H2O <=> Deoxycytidine + Orthophosphate (R01664, EC 3.1.3.5). Catalysed by 5'/3'-nucleotidase: surE.
- dCMP <=> dCDP. ATP + dCMP <=> ADP + dCDP (R01665, EC 2.7.4.25). Catalysed by pantoate ligase / CMP/dCMP kinase: P3F56_07575.
- 2'-Deoxy-5-hydroxymethylcytidine-5'-diphosphate => 2'-Deoxy-5-hydroxymethylcytidine-5'-triphosphate. 2'-Deoxy-5-hydroxymethylcytidine-5'-diphosphate + ATP <=> 2'-Deoxy-5-hydroxymethylcytidine-5'-triphosphate + ADP (R00139, EC 2.7.4.6). Catalysed by nucleoside-diphosphate kinase: ndk.
- 5-Methylcytosine => Thymine. 5-Methylcytosine + H2O <=> Thymine + Ammonia (R01411, EC 3.5.4.1). Catalysed by cytosine/creatinine deaminase: P3F56_02350.
- 3'-UMP => Uridine. 3'-UMP + H2O <=> Uridine + Orthophosphate (R01877, EC 3.1.3.6). Catalysed by 5'/3'-nucleotidase: surE.
- 3'-CMP => Cytidine. 3'-CMP + H2O <=> Cytidine + Orthophosphate (R02370, EC 3.1.3.6). Catalysed by 5'/3'-nucleotidase: surE.

[Compounds on the reference map, across all species]
UDP; DNA; RNA; CMP; CTP; L-Glutamine; UTP; Urea; beta-Alanine; UMP; Uracil; CDP; 5-Phospho-alpha-D-ribose 1-diphosphate; Carbamoyl phosphate; Thymine; Thymidine; 3-Oxopropanoate; dCMP; Orotate; Uridine; (S)-Dihydroorotate; dTDP; dTMP; dUMP; Cytosine; Malonate; 5,6-Dihydrouracil; N-Carbamoyl-L-aspartate; dCTP; dTTP; dUTP; Cytidine; Deoxyuridine; 2-Deoxy-D-ribose 1-phosphate; dCDP; Barbiturate; Deoxycytidine; 3',5'-Cyclic CMP; 3-Hydroxypropanoate; Orotidine 5'-phosphate; Pseudouridine 5'-phosphate; (R)-3-Amino-2-methylpropanoate; dUDP; 3'-UMP; Carbamate; Pseudouridine; Methylmalonate; 2',3'-Cyclic CMP; 2',3'-Cyclic UMP; 5-Methylcytosine; 3-Ureidopropionate; 5-Hydroxymethyldeoxycytidylate; 5-Methylbarbiturate; 3'-CMP; P1,P4-Bis(5'-uridyl) tetraphosphate; 2'-Deoxy-5-hydroxymethylcytidine-5'-diphosphate; 2'-Deoxy-5-hydroxymethylcytidine-5'-triphosphate; 3-Oxo-3-ureidopropanoate; (Z)-3-Ureidoacrylate peracid; (Z)-3-Peroxyaminoacrylate; Aminoacrylate; Ureidoacrylate; 3-Oxo-3-ureidoisobutyrate; (R)-5,6-Dihydrothymine; (R)-3-Ureidoisobutyrate; 3',5'-Cyclic UMP

[Modules complete in this genome]
- Pyrimidine ribonucleotide biosynthesis, UMP => UDP/UTP,CDP/CTP (M00052)
- Deoxyribonucleotide biosynthesis, ADP/GDP/CDP/UDP => dATP/dGTP/dCTP/dUTP (M00053)
- Pyrimidine deoxyribonucleotide biosynthesis, UDP => dTTP (M00938)

[Related pathways]
- Pentose phosphate pathway; Arginine biosynthesis; Alanine, aspartate and glutamate metabolism; Valine, leucine and isoleucine degradation
